# Cardiolipin Biosynthesis CL(11:0/a-21:0/i-21:0/25:0) (SMP0613427)

Organism: Rattus norvegicus
Category: Metabolite Pathway / Metabolic
Propagated by homology from SMP0186621

## Summary
Cardiolipin (CL) is an important component of the inner mitochondrial membrane where it constitutes about 20% of the total lipid composition. It is essential for the optimal function of numerous enzymes that are involved in mitochondrial energy metabolism (Wikipedia). Cardiolipin biosynthesis occurs mainly in the mitochondria, but there also exists an alternative synthesis route for CDP-diacylglycerol that takes place in the endoplasmic reticulum. This second route may supplement this pathway. All membrane-localized enzymes are coloured dark green in the image. First, dihydroxyacetone phosphate (or glycerone phosphate) from glycolysis is used by the cytosolic enzyme glycerol-3-phosphate dehydrogenase [NAD(+)] to synthesize sn-glycerol 3-phosphate. Second, the mitochondrial outer membrane enzyme glycerol-3-phosphate acyltransferase esterifies an acyl-group to the sn-1 position of sn-glycerol 3-phosphate to form 1-acyl-sn-glycerol 3-phosphate (lysophosphatidic acid or LPA). Third, the enzyme 1-acyl-sn-glycerol-3-phosphate acyltransferase converts LPA into phosphatidic acid (PA or 1,2-diacyl-sn-glycerol 3-phosphate) by esterifying an acyl-group to the sn-2 position of the glycerol backbone. PA is then transferred to the inner mitochondrial membrane to continue cardiolipin synthesis. Fourth, magnesium-dependent phosphatidate cytidylyltransferase catalyzes the conversion of PA into CDP-diacylglycerol. Fifth, CDP-diacylglycerol--glycerol-3-phosphate 3-phosphatidyltransferase synthesizes phosphatidylglycerophosphate (PGP). Sixth, phosphatidylglycerophosphatase and protein-tyrosine phosphatase dephosphorylates PGP to form phosphatidylglycerol (PG). Last, cardiolipin synthase catalyzes the synthesis of cardiolipin by transferring a phosphatidyl group from a second CDP-diacylglycerol to PG. It requires a divalent metal cation cofactor.

## References
PMID 15057822, PMID 22673903, PMID 15489334, PMID 15632090